AGORA2 Lachnospira multipara LB2003: Folate metabolism
Organism: Lachnospira multipara LB2003
21 reactions and 14 genes.
Reactions are grouped by the subsystem they have in other AGORA2 strains.

1. 4-amino-4-deoxychorismate synthase (ADCS), EC 2.6.1.85
   chorismate + L-glutamine → 4-amino-4-deoxychorismate + L-glutamate  (cytoplasm)
   Genes: T537_RS0108925

2. dihydrofolate synthase (DHFS), EC 6.3.2.12
   ATP + Dihydropteroate + L-glutamate → ADP + 7,8-Dihydrofolate + H+ + phosphate  (cytoplasm)
   Genes: (T537_RS0110370 or T537_RS0108620) and (T537_RS0110370 or T537_RS0108620)

3. dihydrofolate reductase (DHFOR2), EC 1.5.1.3
   7,8-Dihydrofolate + NADP+ ⇌ Folate + NADPH  (cytoplasm)
   Genes: T537_RS0100055

4. Dihydrofolate Reductase (DHFR), EC 1.5.1.3
   7,8-Dihydrofolate + H+ + NADPH ⇌ NADP+ + 5,6,7,8-Tetrahydrofolate  (cytoplasm)
   Genes: T537_RS0100055

5. TetrahydrofolateL-glutamate gamma-ligase (ADP-forming) (FPGS_tm), EC 6.3.2.17
   ATP + L-glutamate + 5,6,7,8-Tetrahydrofolate → ADP + H+ + phosphate + Tetrahydrofolyl-[Glu](2)  (cytoplasm)
   Genes: (T537_RS0108620 or T537_RS0110370) and (T537_RS0110370 or T537_RS0108620)

6. Formate-Tetrahydrofolate Ligase (FTHFL), EC 6.3.2.17
   ATP + Formate + 5,6,7,8-Tetrahydrofolate → 10-Formyltetrahydrofolate + ADP + phosphate  (cytoplasm)
   Genes: T537_RS0105490

7. Folylpolyglutamate Synthetase (10Fthf) (FPGS7), EC 6.3.2.17
   10-Formyltetrahydrofolate + ATP + 4 L-glutamate → 10-formyltetrahydrofolate-[Glu](5) + ADP + 3 H2O + H+ + phosphate  (cytoplasm)
   Genes: (T537_RS0110370 or T537_RS0108620) and (T537_RS0110370 or T537_RS0108620)

8. Methenyltetrahydrofolate Cyclohydrolase (MTHFC), EC 3.5.4.9
   H2O + 5,10-Methenyltetrahydrofolate ⇌ 10-Formyltetrahydrofolate + H+  (cytoplasm)
   Genes: T537_RS0105490 or (T537_RS0108265 and T537_RS0108265)

9. alkaline phosphatase (Dihydroneopterin) (AKP1), EC 3.1.3.1
   7,8-dihydroneopterin 3-triphosphate(4-) + 3 H2O → Dihydroneopterin + 2 H+ + 3 phosphate  (cytoplasm)
   Genes: T537_RS0108630

10. Meso-diaminopimelate D-dehydrogenase (DAPMDH), EC 1.4.1.16
   meso-2,6-Diaminoheptanedioate + H2O + NADP+ ⇌ H+ + L-2-Amino-6-oxopimelate + NADPH + Ammonium  (cytoplasm)
   Genes: T537_RS0107860

11. dihydropteroate synthase (DHPS), EC 2.5.1.15
   2-Amino-4-hydroxy-6-hydroxymethyl-7,8-dihydropteridine + 4-Aminobenzoate → Dihydropteroate + H2O  (cytoplasm)
   Genes: T537_RS0108635

12. Formiminotetrahydrofolate Cyclodeaminase (Ec 4.3.1.4) (FORTHFC), EC 3.2.1.18
   5-Formiminotetrahydrofolate + 2 H+ ⇌ 5,10-Methenyltetrahydrofolate + Ammonium  (cytoplasm)
   Genes: T537_RS0108270

13. Methylenetetrahydrofolate Dehydrogenase (NADP) (MTHFD), EC 1.5.1.5
   5,10-Methylenetetrahydrofolate + NADP+ ⇌ 5,10-Methenyltetrahydrofolate + NADPH  (cytoplasm)
   Genes: T537_RS0108265 and T537_RS0108265

14. 5-Formethyltetrahydrofolate Cyclo-Ligase (FTHFCL), EC 6.3.3.2
   5-formyltetrahydrofolate(2-) + ATP → ADP + 5,10-Methenyltetrahydrofolate + phosphate  (cytoplasm)
   Genes: T537_RS0101845

15. 2-amino-4-hydroxy-6-hydroxymethyldihydropteridine diphosphokinase (HPPK), EC 2.7.6.3
   2-Amino-4-hydroxy-6-hydroxymethyl-7,8-dihydropteridine + ATP → 2-Amino-4-hydroxy-6-hydroxymethyl-7,8-dihydropteridine diphosphate + AMP + H+  (cytoplasm)
   Genes: T537_RS0108640

16. dihydropteroate synthase (FOLD3), EC 2.5.1.15
   2-Amino-4-hydroxy-6-hydroxymethyl-7,8-dihydropteridine diphosphate + 4-Aminobenzoate → Dihydropteroate + Diphosphate  (cytoplasm)
   Genes: T537_RS0108635

17. methylenetetrahydrofolate reductase NADPH2 (METFR), EC 1.5.1.20
   5-Methyltetrahydrofolate + NADP+ ⇌ 2 H+ + 5,10-Methylenetetrahydrofolate + NADPH  (cytoplasm)
   Genes: T537_RS0109045

18. GTP 7, 8-8, 9-Dihydrolase (r0120), EC 3.5.4.16
   GTP + H2O → Formamidopyrimidine nucleoside triphosphate  (cytoplasm)
   Genes: T537_RS0108625

19. Formamidopyrimidine Nucleoside Triphosphate 7, 8-8, 9-Dihydrolase (r0775), EC 3.5.4.16
   Formamidopyrimidine nucleoside triphosphate + H2O → 2,5-Diaminopyrimidine nucleoside triphosphate + Formate + H+  (cytoplasm)
   Genes: T537_RS0108625

20. GTP 7, 8-8, 9-Dihydrolase (r0777), EC 3.5.4.16
   2,5-Diaminopyrimidine nucleoside triphosphate → 2,5-Diamino-6-(5-triphosphoryl-3,4-trihydroxy-2-oxopentyl)- amino-4-oxopyrimidine  (cytoplasm)
   Genes: T537_RS0108625

21. 2-Amino-4-Hydroxy-6- (Erythro-1, 2, 3-Trihydroxypropyl) Dihydropteridine Triphosphate 7, 8-8, 9-Dihydrolase (r0708), EC 3.5.4.16
   7,8-dihydroneopterin 3-triphosphate(4-) + H2O → 2,5-Diamino-6-(5-triphosphoryl-3,4-trihydroxy-2-oxopentyl)- amino-4-oxopyrimidine  (cytoplasm)
   Genes: T537_RS0108625